Transport, Peroxisomal in an organism or community that the file does not name
Subsystem of Automatically generated model for Zebrafish-Full-het - Zebrafish-Full-het (SimonLammmm/ad-pd-retinoid), a genome-scale metabolic model of an organism or community that the file does not name. It holds 5 reactions.
The model file names no subsystems; reactions are grouped by the subsystem or pathway that their identifiers have in BiGG, VMH, KEGG or MetaCyc, so a group may be only a fragment of its pathway.

reaction | equation | compartment | EC | gene rule | PMID
ATP transporter, peroxisomal | ATP [cytoplasm] <=> ATP [peroxisomal matrix] | several | - | - | -
H transporter, peroxisome | H+ [cytoplasm] <=> H+ [peroxisomal matrix] | several | - | - | -
NADH transporter, peroxisome | NADH [cytoplasm] => NADH [peroxisomal matrix] | several | - | - | -
Exchange water, peroxisome | H2O [cytoplasm] <=> H2O [peroxisomal matrix] | several | - | - | -
Exchange oxygen, peroxisome | O2 [cytoplasm] <=> O2 [peroxisomal matrix] | several | - | - | -